A KEGG organism pathway
Organism: Paenibacillus sp. M2 (Prokaryotes > Bacteria > Bacilli > Paenibacillus)
Genes are placed on KEGG's reference pathway by orthology. The organism may not use every step.
Only part of this genome's gene assignments is listed here.

## Genes
- pnp (ACETMN_11950): polyribonucleotide nucleotidyltransferase [K00962; EC 2.7.7.8]
- rho (ACETMN_00625): transcription termination factor Rho [K03628]
- groL (ACETMN_06940): chaperonin GroEL [K04077; EC 5.6.1.7]

This pathway is RNA degradation - Paenibacillus sp. M2.
KEGG pathway pamz03018
Class: Genetic Information Processing > Folding, sorting and degradation

The correct processing, quality control and turnover of cellular RNA molecules are critical to many aspects in the expression of genetic information. In eukaryotes, two major pathways of mRNA decay exist and both pathways are initiated by poly(A) shortening of the mRNA. In the 5' to 3' pathway, this is followed by decapping which then permits the 5' to 3' exonucleolytic degradation of transcripts. In the 3' to 5' pathway, the exosome, a large multisubunit complex, plays a key role. The exosome exists in archaeal cells, too. In bacteria, endoribonuclease E, a key enzyme involved in RNA decay and processing, organizes a protein complex called degradosome. RNase E or R interacts with the phosphate-dependent exoribonuclease polynucleotide phosphorylase, DEAD-box helicases, and additional factors in the RNA-degrading complex.
